One subsystem of combined_model (LewisLabUCSD/celegans_reconciliation), a genome-scale metabolic model of an organism or community that the file does not name: 240 reactions and 1 gene.

reaction | equation | compartment | EC | gene rule | PMID
pyridoxine exchange/defecation | Pyridoxine → | extracellular space | - | NA | -
pyridoxal exchange/defecation | Pyridoxal → | extracellular space | - | NA | -
pyridoxamine exchange/defecation | Pyridoxamine → | extracellular space | - | NA | -
cobalamin exchange/defecation | Cob(I)alamin → | extracellular space | - | NA | -
adenosylcobalamin exchange/defecation | Adenosylcobalamin → | extracellular space | - | NA | -
beta cyanoalanine exchange | Beta cyanoalanine → | extracellular space | - | NA | -
gluconate uptake | D-Gluconate → | extracellular space | - | NA | -
2-hydroxyglutarate exchange | (S)-2-Hydroxyglutarate → | extracellular space | - | NA | -
thiamine exchange | Thiamin → | extracellular space | - | NA | -
riboflavin exchange | Riboflavin → | extracellular space | - | NA | -
sedoheptulose exchange | sedoheptulose → | extracellular space | - | NA | -
pantothenic acid uptake | (R)-Pantothenate → | extracellular space | - | NA | -
N-acetylglucosamine uptake | N-Acetyl-D-glucosamine → | extracellular space | - | NA | -
Lipopolysaccharide (bacteria) exchange | Lipopolysaccharide (bacteria) → | extracellular space | - | NA | -
Peptidoglycan subunit of bacteria exchange | Peptidoglycan subunit of bacteria → | extracellular space | - | NA | -
Outer section of lipopolysaccharide (bacteria) exchange | Outer section of lipopolysaccharide (bacteria) → | extracellular space | - | NA | -
KDO(2)-lipid (A) exchange | KDO(2)-lipid (A) (bacteria) → | extracellular space | - | NA | -
Protein component of bacterial diet exchange | Protein component of bacterial diet → | extracellular space | - | NA | -
L-Cysteine exchange | L-Cysteine → | extracellular space | - | NA | -
DNA component of bacterial diet exchange | DNA component of bacterial diet → | extracellular space | - | NA | -
RNA component of bacterial diet exchange | RNA component of bacterial diet → | extracellular space | - | NA | -
(S)-3-Hydroxybutanoate exchange | (S)-3-Hydroxybutanoate → | extracellular space | - | NA | -
beta-Alanine exchange | beta-Alanine → | extracellular space | - | NA | -
Phosphatidylglycerol (bacteria) exchange | Phosphatidylglycerol (bacteria) → | extracellular space | - | NA | -
Phosphatidylethanolamine (bacteria) exchange | Phosphatidylethanolamine (bacteria) → | extracellular space | - | NA | -
Nicotinamide exchange | Nicotinamide → | extracellular space | - | NA | -
L-Asparagine exchange | L-Asparagine → | extracellular space | - | NA | -
Maltose exchange | Maltose → | extracellular space | - | NA | -
Phosphatidylcholine exchange | Phosphatidylcholine → | extracellular space | - | NA | -
Xanthosine exchange | Xanthosine → | extracellular space | - | NA | -
5-Hydroxyindoleacetate exchange | 5-Hydroxyindoleacetate → | extracellular space | - | NA | -
D-Mannose exchange | D-Mannose → | extracellular space | - | NA | -
Citrate exchange | Citrate → | extracellular space | - | NA | -
Cholate exchange | Cholate → | extracellular space | - | NA | -
Phenethylamine exchange | Phenethylamine → | extracellular space | - | NA | -
S-Adenosyl-L-methionine exchange | S-Adenosyl-L-methionine → | extracellular space | - | NA | -
Selenomethionine exchange | L-Selenomethionine → | extracellular space | - | NA | -
Peptide exchange | Peptide → | extracellular space | - | NA | -
Bicarbonate exchange | Bicarbonate → | extracellular space | - | NA | -
Flavin adenine dinucleotide oxidized exchange | Flavin adenine dinucleotide oxidized → | extracellular space | - | NA | -
Histamine exchange | Histamine → | extracellular space | - | NA | -
Ammonium exchange | Ammonium → | extracellular space | - | NA | -
7-alpha,27-Dihydroxycholesterol exchange | 7-alpha,27-Dihydroxycholesterol → | extracellular space | - | NA | -
trimethylamine exchange | trimethylamine → | extracellular space | - | NA | -
D-Glucarate exchange | D-Glucarate → | extracellular space | - | NA | -
Phosphatidylethanolamine exchange | Phosphatidylethanolamine → | extracellular space | - | NA | -
Indole-3-acetate exchange | Indole-3-acetate → | extracellular space | - | NA | -
Phosphatidylserine (bacteria) exchange | Phosphatidylserine (bacteria) → | extracellular space | - | NA | -
H+ exchange | H+ → | extracellular space | - | NA | -
Cardiolipin (bacteria) exchange | Cardiolipin (bacteria) → | extracellular space | - | NA | -
glycogen exchange | glycogen (bacteria) → | extracellular space | - | NA | -
Urea exchange | Urea → | extracellular space | - | NA | -
Sucrose exchange | Sucrose → | extracellular space | - | NA | -
O-Acetyl-L-serine exchange | O-Acetyl-L-serine → | extracellular space | - | NA | -
Sodium exchange | Sodium → | extracellular space | - | NA | -
glycocholate exchange | glycocholate → | extracellular space | - | NA | -
Cytidine exchange | Cytidine → | extracellular space | - | NA | -
2-Phenylacetamide exchange | 2-Phenylacetamide → | extracellular space | - | NA | -
Xylitol exchange | Xylitol → | extracellular space | - | NA | -
Retinol exchange | all-trans-retinol → | extracellular space | - | NA | -
Phosphate exchange | Phosphate ⇌ | extracellular space | - | NA | -
Oxidized glutathione exchange | Oxidized glutathione → | extracellular space | - | NA | -
D-Galactose exchange | D-Galactose → | extracellular space | - | NA | -
Fumarate exchange | Fumarate → | extracellular space | - | NA | -
L-Leucine exchange | L-Leucine → | extracellular space | - | NA | -
D-Ribose exchange | D-Ribose → | extracellular space | - | NA | -
H2O exchange | H2O ⇌ | extracellular space | - | NA | -
O2 exchange | O2 ⇌ | extracellular space | - | NA | -
cAMP exchange | cAMP → | extracellular space | - | NA | -
Selenite exchange | Selenite → | extracellular space | - | NA | -
Trehalose exchange | Trehalose → | extracellular space | - | NA | -
Peptidyl-L-lysine exchange | Peptidyl-L-lysine → | extracellular space | - | NA | -
Glycolate exchange | glycolate → | extracellular space | - | NA | -
D-Glucosamine exchange | D-Glucosamine → | extracellular space | - | NA | -
Spermine exchange | Spermine → | extracellular space | - | NA | -
3-Methylimidazoleacetic acid exchange | 3-Methylimidazoleacetic acid → | extracellular space | - | NA | -
D-Glucuronate exchange | D-Glucuronate → | extracellular space | - | NA | -
Soluble pool in bacterial diet exchange | Soluble pool in bacterial diet → | extracellular space | - | NA | -
7-alpha,25-Dihydroxycholesterol exchange | 7-alpha,25-Dihydroxycholesterol → | extracellular space | - | NA | -
Ethanol exchange | Ethanol → | extracellular space | - | NA | -
Glycine exchange | Glycine → | extracellular space | - | NA | -
D-Glucose exchange | D-Glucose → | extracellular space | - | NA | -
Protoheme exchange | Protoheme → | extracellular space | - | NA | -
Acetate exchange | Acetate → | extracellular space | - | NA | -
hydroxide ion exchange | hydroxide ion → | extracellular space | - | NA | -
cholestenoate exchange | 7alpha-Hydroxy-3-oxo-4-cholestenoate → | extracellular space | - | NA | -
L-Allo-threonine exchange | L-Allo-threonine → | extracellular space | - | NA | -
L-Histidine exchange | L-Histidine → | extracellular space | - | NA | -
Putrescine exchange | Putrescine → | extracellular space | - | NA | -
myo-Inositol exchange | myo-Inositol → | extracellular space | - | NA | -
D-3-Amino-isobutanoate exchange | D-3-Amino-isobutanoate → | extracellular space | - | NA | -
D-Alanine exchange | D-Alanine → | extracellular space | - | NA | -
Methanol exchange | Methanol → | extracellular space | - | NA | -
Selenate exchange | Selenate → | extracellular space | - | NA | -
Glycolaldehyde exchange | Glycolaldehyde → | extracellular space | - | NA | -
L-sulfolactate exchange | L-sulfolactate → | extracellular space | - | NA | -
Serotonin exchange | Serotonin → | extracellular space | - | NA | -
Hypoxanthine exchange | Hypoxanthine → | extracellular space | - | NA | -
Superoxide anion exchange | Superoxide anion → | extracellular space | - | NA | -
Sphingosine 1-phosphate exchange | Sphingosine 1-phosphate → | extracellular space | - | NA | -
Methylglyoxal exchange | Methylglyoxal → | extracellular space | - | NA | -
Norepinephrine exchange | Norepinephrine → | extracellular space | - | NA | -
Cys-Gly exchange | Cys-Gly → | extracellular space | - | NA | -
Guanosine exchange | Guanosine → | extracellular space | - | NA | -
Iodide exchange | Iodide → | extracellular space | - | NA | -
Xanthine exchange | Xanthine → | extracellular space | - | NA | -
3,4-Dihydroxyphenylethyleneglycol exchange | 3,4-Dihydroxyphenylethyleneglycol → | extracellular space | - | NA | -
Dopamine exchange | Dopamine → | extracellular space | - | NA | -
L-3-Amino-isobutanoate exchange | L-3-Amino-isobutanoate → | extracellular space | - | NA | -
L-Threonine exchange | L-Threonine → | extracellular space | - | NA | -
Pyruvate exchange | Pyruvate → | extracellular space | - | NA | -
Hydrogen peroxide exchange | Hydrogen peroxide → | extracellular space | - | NA | -
2-Oxoglutarate exchange | 2-Oxoglutarate → | extracellular space | - | NA | -
L-Glutamate exchange | L-Glutamate → | extracellular space | - | NA | -
L-Carnitine exchange | L-Carnitine → | extracellular space | - | NA | -
L-Valine exchange | L-Valine → | extracellular space | - | NA | -
Cellobiose exchange | Cellobiose → | extracellular space | - | NA | -
L-Lactate exchange | L-Lactate → | extracellular space | - | NA | -
Cholesterol exchange | Cholesterol → | extracellular space | - | NA | -
L-Arabinose exchange | L-Arabinose → | extracellular space | - | NA | -
Uracil exchange | Uracil → | extracellular space | - | NA | -
Selenocysteine exchange | Selenocysteine → | extracellular space | - | NA | -
Molybdate exchange | Molybdate → | extracellular space | - | NA | -
Nicotinate exchange | Nicotinate → | extracellular space | - | NA | -
D-Lactate exchange | D-Lactate → | extracellular space | - | NA | -
Deoxyadenosine exchange | Deoxyadenosine → | extracellular space | - | NA | -
5alpha-Dihydrotestosterone exchange | 5alpha-Dihydrotestosterone → | extracellular space | - | NA | -
Spermidine exchange | Spermidine → | extracellular space | - | NA | -
Acetylcholine exchange | Acetylcholine → | extracellular space | - | NA | -
Glycine betaine exchange | Glycine betaine → | extracellular space | - | NA | -
N-Methylhistamine exchange | N-Methylhistamine → | extracellular space | - | NA | -
Random peptide (special aminoacid carrier) exchange | Random peptide (special aminoacid carrier) → | extracellular space | - | NA | -
CO2 exchange | CO2 → | extracellular space | - | NA | -
sphingosylphosphorylcholine  exchange | sphingosylphosphorylcholine → | extracellular space | - | NA | -
Phosphatidylserine exchange | Phosphatidylserine → | extracellular space | - | NA | -
Ubiquinone-8 exchange | Ubiquinone-8 → | extracellular space | - | NA | -
N-Acetyl-D-galactosamine exchange | N-Acetyl-D-galactosamine → | extracellular space | - | NA | -
Taurine exchange | Taurine → | extracellular space | - | NA | -
Lactose exchange | Lactose → | extracellular space | - | NA | -
tetradecanoate (n-C14:0) exchange | tetradecanoate (n-C14:0) → | extracellular space | - | NA | -
D-Xylose exchange | D-Xylose → | extracellular space | - | NA | -
Sulfate exchange | Sulfate → | extracellular space | - | NA | -
Thiosulfate exchange | Thiosulfate → | extracellular space | - | NA | -
Hexadecanoate (n-C16:0) exchange | Hexadecanoate (n-C16:0) → | extracellular space | - | NA | -
5-Hydroxy-L-tryptophan exchange | 5-Hydroxy-L-tryptophan → | extracellular space | - | NA | -
4-Hydroxyphenylacetate exchange | 4-Hydroxyphenylacetate → | extracellular space | - | NA | -
Adenosine 3',5'-bisphosphate exchange | Adenosine 3,5-bisphosphate → | extracellular space | - | NA | -
Glycerol exchange | Glycerol → | extracellular space | - | NA | -
L-Isoleucine exchange | L-Isoleucine → | extracellular space | - | NA | -
Choline exchange | Choline → | extracellular space | - | NA | -
Formate exchange | Formate → | extracellular space | - | NA | -
D-Aspartate exchange | D-Aspartate → | extracellular space | - | NA | -
Retinoate exchange | Retinoate → | extracellular space | - | NA | -
Bilirubin exchange | Bilirubin → | extracellular space | - | NA | -
octadecanoate (n-C18:0) exchange | octadecanoate (n-C18:0) → | extracellular space | - | NA | -
Androsterone exchange | Androsterone → | extracellular space | - | NA | -
Deoxyuridine exchange | Deoxyuridine → | extracellular space | - | NA | -
taurocholic acid exchange | taurocholic acid → | extracellular space | - | NA | -
5,6,7,8-Tetrahydrofolate exchange | 5,6,7,8-Tetrahydrofolate → | extracellular space | - | NA | -
2-Hydroxyphenylacetate exchange | 2-Hydroxyphenylacetate → | extracellular space | - | NA | -
phospholipid component of E. coli diet exchange | phospholipid component of E. coli diet → | extracellular space | - | NA | -
3-mercaptolactate-cysteine disulfide exchange | 3-mercaptolactate-cysteine disulfide → | extracellular space | - | NA | -
Sphinganine 1-phosphate exchange | Sphinganine 1-phosphate → | extracellular space | - | NA | -
1-Methylnicotinamide exchange | 1-Methylnicotinamide → | extracellular space | - | NA | -
potassium exchange | potassium → | extracellular space | - | NA | -
Vaccenic acid exchange | Vaccenic acid → | extracellular space | - | NA | -
androsterone glucuronide exchange | androsterone glucuronide → | extracellular space | - | NA | -
4-Aminobutanoate exchange | 4-Aminobutanoate → | extracellular space | - | NA | -
L-Lysine exchange | L-Lysine → | extracellular space | - | NA | -
L-Alanine exchange | L-Alanine → | extracellular space | - | NA | -
Succinate exchange | Succinate → | extracellular space | - | NA | -
Melibiose exchange | Melibiose → | extracellular space | - | NA | -
Propionate (n-C3:0) exchange | Propionate (n-C3:0) → | extracellular space | - | NA | -
Octopamine exchange | Octopamine → | extracellular space | - | NA | -
Fe2+ exchange | Fe2+ → | extracellular space | - | NA | -
L-Aspartate exchange | L-Aspartate → | extracellular space | - | NA | -
Acetoacetate exchange | Acetoacetate → | extracellular space | - | NA | -
N2-Acetyl-L-ornithine exchange | N-acetyl-L-ornithine → | extracellular space | - | NA | -
ADPribose exchange | ADPribose → | extracellular space | - | NA | -
D-Sorbitol exchange | D-Sorbitol → | extracellular space | - | NA | -
retinoyl glucuronide exchange | retinoyl glucuronide → | extracellular space | - | NA | -
L-Arabinitol exchange | L-Arabinitol → | extracellular space | - | NA | -
Testosterone exchange | Testosterone → | extracellular space | - | NA | -
Hydrogen cyanide exchange | Hydrogen cyanide → | extracellular space | - | NA | -
L-Glutamine exchange | L-Glutamine → | extracellular space | - | NA | -
Deoxyinosine exchange | Deoxyinosine → | extracellular space | - | NA | -
D-Fructose exchange | D-Fructose → | extracellular space | - | NA | -
Deoxyguanosine exchange | Deoxyguanosine → | extracellular space | - | NA | -
L-Arginine exchange | L-Arginine → | extracellular space | - | NA | -
L-Tyrosine exchange | L-Tyrosine → | extracellular space | - | NA | -
Bilirubin beta-diglucuronide exchange | Bilirubin beta-diglucuronide → | extracellular space | - | NA | -
Deoxycytidine exchange | Deoxycytidine → | extracellular space | - | NA | -
Thiocyanate exchange | Thiocyanate → | extracellular space | - | NA | -
Prostaglandin E2 exchange | Prostaglandin E2 → | extracellular space | - | NA | -
Deoxyribose exchange | Deoxyribose → | extracellular space | - | NA | -
Galactitol exchange | Galactitol → | extracellular space | - | NA | -
Histone-L-Lysine exchange | Histone-L-Lysine → | extracellular space | - | NA | -
Acetaldehyde exchange | Acetaldehyde → | extracellular space | - | NA | -
Folate exchange | Folate → | extracellular space | - | NA | -
Thymine exchange | Thymine → | extracellular space | - | NA | -
Xanthurenic acid exchange | Xanthurenic acid → | extracellular space | - | NA | -
L-Methionine exchange | L-Methionine → | extracellular space | - | NA | -
Ornithine exchange | Ornithine → | extracellular space | - | NA | -
L-Tryptophan exchange | L-Tryptophan → | extracellular space | - | NA | -
L-Phenylalanine exchange | L-Phenylalanine → | extracellular space | - | NA | -
linoleic acid (all cis C18:2) n-6 exchange | linoleic acid (all cis C18:2) n-6 → | extracellular space | - | NA | -
5-Methyltetrahydrofolate exchange | 5-Methyltetrahydrofolate → | extracellular space | - | NA | -
beta-Carotene exchange | beta-Carotene → | extracellular space | - | NA | -
enol-Phenylpyruvate exchange | enol-Phenylpyruvate → | extracellular space | - | NA | -
Propylene glycol exchange | Propylene glycol → | extracellular space | - | NA | -
Stachyose exchange | Stachyose → | extracellular space | - | NA | -
Guanine exchange | Guanine → | extracellular space | - | NA | -
globoside  exchange | globoside → | extracellular space | - | NA | -
L-Ascorbate exchange | L-Ascorbate → | extracellular space | - | NA | -
Adenine exchange | Adenine → | extracellular space | - | NA | -
arachidonic acid exchange | arachidonic acid → | extracellular space | - | NA | -
Dehydroascorbate exchange | Dehydroascorbate → | extracellular space | - | NA | -
NMN exchange | NMN → | extracellular space | - | NA | -
Thymidine exchange | Thymidine → | extracellular space | - | NA | -
dTTP exchange | dTTP → | extracellular space | - | NA | -
L-Proline exchange | L-Proline → | extracellular space | - | NA | -
L-Malate exchange | L-Malate → | extracellular space | - | NA | -
Adenosine exchange | Adenosine → | extracellular space | - | NA | -
Inosine exchange | Inosine → | extracellular space | - | NA | -
2-Hydroxybutyrate exchange | 2-Hydroxybutyrate → | extracellular space | - | NA | -
Thiamine diphosphate exchange | Thiamine diphosphate → | extracellular space | - | NA | -
3,4-Dihydroxy-L-phenylalanine exchange | 3,4-Dihydroxy-L-phenylalanine → | extracellular space | - | NA | -
alpha-Ketoglutaramate exchange | alpha-Ketoglutaramate → | extracellular space | - | NA | -
L-Serine exchange | L-Serine → | extracellular space | - | NA | -
Urate exchange | Urate → | extracellular space | - | NA | -
Uridine exchange | Uridine → | extracellular space | - | NA | -
Prostaglandin D2 exchange | Prostaglandin D2 → | extracellular space | - | NA | -
D-Glucosamine 6-phosphate exchange | D-Glucosamine 6-phosphate → | extracellular space | - | NA | -
Ceramide 1-phosphate exchange | ceramide 1-phosphate → | extracellular space | - | NA | -
1-Acyl-sn-glycero-3-phosphoglycerol exchange | 1-Acyl-sn-glycero-3-phosphoglycerol → | extracellular space | - | NA | -
1-Acyl-sn-glycero-3-phosphoserine exchange | 1-Acyl-sn-glycero-3-phosphoserine → | extracellular space | - | NA | -
5-Formyltetrahydrofolate exchange | 5-Formyltetrahydrofolate → | extracellular space | - | NA | -
FMN exchange | FMN → | extracellular space | - | NA | -
Chloride exchange | Chloride → | extracellular space | - | NA | -
3',5'-Cyclic GMP exchange | 3,5-Cyclic GMP → | extracellular space | - | NA | -

Subsystem: Exchange with the environment